AGORA2 Streptococcus pneumoniae JJA: Heme synthesis
Organism: Streptococcus pneumoniae JJA
7 reactions and 2 genes.

1. Ferrochelatase, Cytosol
   Fe2+ + Protoporphyrin → 2 H+ + Protoheme  (cytosol)
   Genes: SPJ_RS04750

2. glutamate-1-semialdehyde aminotransferase, EC 5.4.3.8
   L-Glutamate 1-semialdehyde ⇌ 5-Amino-4-oxopentanoate  (cytosol)

3. Porphobilinogen Synthase, EC 4.2.1.24
   2 5-Amino-4-oxopentanoate → 2 H2O + H+ + Porphobilinogen  (cytosol)

4. Hydroxymethylbilane Synthase, EC 2.5.1.61, 4.3.1.8
   H2O + 4 Porphobilinogen → Hydroxymethylbilane + 4 Ammonium  (cytosol)

5. Uroporphyrinogen-Iii Synthase, EC 4.2.1.75
   Hydroxymethylbilane → H2O + Uroporphyrinogen III  (cytosol)

6. Uroporphyrinogen Decarboxylase (Uroporphyrinogen Iii), EC 4.1.1.37
   4 H+ + Uroporphyrinogen III → 4 CO2 + Coproporphyrinogen III  (cytosol)

7. Coproporphyrinogen Oxidase (O2 Required), EC 1.3.3.3
   Coproporphyrinogen III + 2 H+ + O2 → 2 CO2 + 2 H2O + Protoporphyrinogen IX  (cytosol)
   Genes: SPJ_RS06495

Genes: SPJ_RS06495, SPJ_RS04750